A KEGG organism pathway
Organism: Limihaloglobus sulfuriphilus (Prokaryotes > Bacteria > Planctomycetota > Limihaloglobus)
Genes are placed on KEGG's reference pathway by orthology. The organism may not use every step.
Only part of this genome's gene assignments is listed here.

[Reaction sequence 1 (genes listed for only part of it)]
Step 1: Acetyl-CoA => Malonyl-CoA. ATP + Acetyl-CoA + HCO3- <=> ADP + Orthophosphate + Malonyl-CoA (R00742, EC 6.4.1.2). Catalysed by acetyl-CoA carboxylase, biotin carboxylase subunit: accC (SMSP2_02363); acetyl-CoA carboxylase carboxyl transferase subunit alpha: accA (SMSP2_02802); acetyl-CoA carboxylase carboxyl transferase subunit beta: accD (SMSP2_02036); acetyl-CoA carboxylase biotin carboxyl carrier protein: accB (SMSP2_02364).
Step 2: Malonyl-CoA => Malonyl-[acyl-carrier protein]. Malonyl-CoA + Acyl-carrier protein <=> CoA + Malonyl-[acyl-carrier protein] (R01626, EC 2.3.1.39). Catalysed by [acyl-carrier-protein] S-malonyltransferase: fabD (SMSP2_02190).
Step 3: From the substrate of step 1: Acetyl-CoA => Acetyl-[acyl-carrier protein]. Reaction R01624.
Step 4: Acetyl-[acyl-carrier protein] + Malonyl-[acyl-carrier protein] => Acetoacetyl-[acp]. Acetyl-[acyl-carrier protein] + Malonyl-[acyl-carrier protein] <=> Acetoacetyl-[acp] + CO2 + Acyl-carrier protein (R04355, EC 2.3.1.179). Catalysed by 3-oxoacyl-[acyl-carrier-protein] synthase II: fabF_1 (SMSP2_01235), fabF_2 (SMSP2_01236), fabF_3 (SMSP2_02187).
* Alternative to steps 3-4: Acetyl-CoA + Malonyl-[acyl-carrier protein] => Acetoacetyl-[acp]. Acetyl-CoA + Malonyl-[acyl-carrier protein] <=> Acetoacetyl-[acp] + CoA + CO2 (R10707, EC 2.3.1.180). Catalysed by 3-oxoacyl-[acyl-carrier-protein] synthase III: fabH_1 (SMSP2_02191), fabH_2 (SMSP2_02829).

[Further reactions]
* Acetoacetyl-[acp] => (3R)-3-Hydroxybutanoyl-[acyl-carrier protein]. (3R)-3-Hydroxybutanoyl-[acyl-carrier protein] + NADP+ <=> Acetoacetyl-[acp] + NADPH + H+ (R04533, EC 1.1.1.100). Catalysed by 3-oxoacyl-[acyl-carrier protein] reductase: fabG_1 (SMSP2_01325), fabG_2 (SMSP2_02189).
* (3R)-3-Hydroxybutanoyl-[acyl-carrier protein] => But-2-enoyl-[acyl-carrier protein]. (3R)-3-Hydroxybutanoyl-[acyl-carrier protein] <=> But-2-enoyl-[acyl-carrier protein] + H2O (R04428, EC 4.2.1.59). Catalysed by 3-hydroxyacyl-[acyl-carrier-protein] dehydratase: fabZ_1 (SMSP2_01232), fabZ_2 (SMSP2_01234), fabZ_3 (SMSP2_02692); UDP-3-O-[3-hydroxymyristoyl] N-acetylglucosamine deacetylase / 3-hydroxyacyl-[acyl-carrier-protein] dehydratase: lpxC (SMSP2_00445).
* Butyryl-[acp] + Malonyl-[acyl-carrier protein] => 3-Oxohexanoyl-[acp]. Butyryl-[acp] + Malonyl-[acyl-carrier protein] <=> 3-Oxohexanoyl-[acp] + CO2 + Acyl-carrier protein (R04952, EC 2.3.1.179). Catalysed by 3-oxoacyl-[acyl-carrier-protein] synthase II: fabF_1, fabF_2, fabF_3.
* 3-Oxohexanoyl-[acp] => (3R)-3-Hydroxyhexanoyl-[acyl-carrier protein]. (3R)-3-Hydroxyhexanoyl-[acyl-carrier protein] + NADP+ <=> 3-Oxohexanoyl-[acp] + NADPH + H+ (R04953, EC 1.1.1.100). Catalysed by 3-oxoacyl-[acyl-carrier protein] reductase: fabG_1, fabG_2.
* (3R)-3-Hydroxyhexanoyl-[acyl-carrier protein] => trans-Hex-2-enoyl-[acp]. (3R)-3-Hydroxyhexanoyl-[acyl-carrier protein] <=> trans-Hex-2-enoyl-[acp] + H2O (R04954, EC 4.2.1.59). Catalysed by 3-hydroxyacyl-[acyl-carrier-protein] dehydratase: fabZ_1, fabZ_2, fabZ_3; UDP-3-O-[3-hydroxymyristoyl] N-acetylglucosamine deacetylase / 3-hydroxyacyl-[acyl-carrier-protein] dehydratase: lpxC.
* Hexanoyl-[acp] + Malonyl-[acyl-carrier protein] => 3-Oxooctanoyl-[acp]. Hexanoyl-[acp] + Malonyl-[acyl-carrier protein] <=> 3-Oxooctanoyl-[acp] + CO2 + Acyl-carrier protein (R04957, EC 2.3.1.179). Catalysed by 3-oxoacyl-[acyl-carrier-protein] synthase II: fabF_1, fabF_2, fabF_3.
* 3-Oxooctanoyl-[acp] => (3R)-3-Hydroxyoctanoyl-[acyl-carrier protein]. (3R)-3-Hydroxyoctanoyl-[acyl-carrier protein] + NADP+ <=> 3-Oxooctanoyl-[acp] + NADPH + H+ (R04536, EC 1.1.1.100). Catalysed by 3-oxoacyl-[acyl-carrier protein] reductase: fabG_1, fabG_2.
* (3R)-3-Hydroxyoctanoyl-[acyl-carrier protein] => trans-Oct-2-enoyl-[acp]. (3R)-3-Hydroxyoctanoyl-[acyl-carrier protein] <=> trans-Oct-2-enoyl-[acp] + H2O (R04537, EC 4.2.1.59). Catalysed by 3-hydroxyacyl-[acyl-carrier-protein] dehydratase: fabZ_1, fabZ_2, fabZ_3; UDP-3-O-[3-hydroxymyristoyl] N-acetylglucosamine deacetylase / 3-hydroxyacyl-[acyl-carrier-protein] dehydratase: lpxC.
* Octanoyl-[acp] + Malonyl-[acyl-carrier protein] => 3-Oxodecanoyl-[acp]. Octanoyl-[acp] + Malonyl-[acyl-carrier protein] <=> 3-Oxodecanoyl-[acp] + CO2 + Acyl-carrier protein (R04960, EC 2.3.1.179). Catalysed by 3-oxoacyl-[acyl-carrier-protein] synthase II: fabF_1, fabF_2, fabF_3.
* 3-Oxodecanoyl-[acp] => (3R)-3-Hydroxydecanoyl-[acyl-carrier protein]. (3R)-3-Hydroxydecanoyl-[acyl-carrier protein] + NADP+ <=> 3-Oxodecanoyl-[acp] + NADPH (R04534, EC 1.1.1.100). Catalysed by 3-oxoacyl-[acyl-carrier protein] reductase: fabG_1, fabG_2.
* (3R)-3-Hydroxydecanoyl-[acyl-carrier protein] => trans-Dec-2-enoyl-[acp]. (3R)-3-Hydroxydecanoyl-[acyl-carrier protein] <=> trans-Dec-2-enoyl-[acp] + H2O (R04535, EC 4.2.1.59). Catalysed by 3-hydroxyacyl-[acyl-carrier-protein] dehydratase: fabZ_1, fabZ_2, fabZ_3; UDP-3-O-[3-hydroxymyristoyl] N-acetylglucosamine deacetylase / 3-hydroxyacyl-[acyl-carrier-protein] dehydratase: lpxC.
* Decanoyl-[acp] + Malonyl-[acyl-carrier protein] => 3-Oxododecanoyl-[acp]. Decanoyl-[acp] + Malonyl-[acyl-carrier protein] <=> 3-Oxododecanoyl-[acp] + CO2 + Acyl-carrier protein (R04963, EC 2.3.1.179). Catalysed by 3-oxoacyl-[acyl-carrier-protein] synthase II: fabF_1, fabF_2, fabF_3.
* 3-Oxododecanoyl-[acp] => (3R)-3-Hydroxydodecanoyl-[acyl-carrier protein]. (3R)-3-Hydroxydodecanoyl-[acyl-carrier protein] + NADP+ <=> 3-Oxododecanoyl-[acp] + NADPH + H+ (R04964, EC 1.1.1.100). Catalysed by 3-oxoacyl-[acyl-carrier protein] reductase: fabG_1, fabG_2.
* (3R)-3-Hydroxydodecanoyl-[acyl-carrier protein] => trans-Dodec-2-enoyl-[acp]. (3R)-3-Hydroxydodecanoyl-[acyl-carrier protein] <=> trans-Dodec-2-enoyl-[acp] + H2O (R04965, EC 4.2.1.59). Catalysed by 3-hydroxyacyl-[acyl-carrier-protein] dehydratase: fabZ_1, fabZ_2, fabZ_3; UDP-3-O-[3-hydroxymyristoyl] N-acetylglucosamine deacetylase / 3-hydroxyacyl-[acyl-carrier-protein] dehydratase: lpxC.
* Dodecanoyl-[acyl-carrier protein] + Malonyl-[acyl-carrier protein] => 3-Oxotetradecanoyl-[acp]. Dodecanoyl-[acyl-carrier protein] + Malonyl-[acyl-carrier protein] <=> 3-Oxotetradecanoyl-[acp] + CO2 + Acyl-carrier protein (R04726, EC 2.3.1.179). Catalysed by 3-oxoacyl-[acyl-carrier-protein] synthase II: fabF_1, fabF_2, fabF_3.
* 3-Oxotetradecanoyl-[acp] => (3R)-3-Hydroxytetradecanoyl-[acyl-carrier protein]. (3R)-3-Hydroxytetradecanoyl-[acyl-carrier protein] + NADP+ <=> 3-Oxotetradecanoyl-[acp] + NADPH + H+ (R04566, EC 1.1.1.100). Catalysed by 3-oxoacyl-[acyl-carrier protein] reductase: fabG_1, fabG_2.
* (3R)-3-Hydroxytetradecanoyl-[acyl-carrier protein] => trans-Tetradec-2-enoyl-[acp]. (3R)-3-Hydroxytetradecanoyl-[acyl-carrier protein] <=> trans-Tetradec-2-enoyl-[acp] + H2O (R04568, EC 4.2.1.59). Catalysed by 3-hydroxyacyl-[acyl-carrier-protein] dehydratase: fabZ_1, fabZ_2, fabZ_3; UDP-3-O-[3-hydroxymyristoyl] N-acetylglucosamine deacetylase / 3-hydroxyacyl-[acyl-carrier-protein] dehydratase: lpxC.
* Tetradecanoyl-[acp] + Malonyl-[acyl-carrier protein] => 3-Oxohexadecanoyl-[acp]. Tetradecanoyl-[acp] + Malonyl-[acyl-carrier protein] <=> 3-Oxohexadecanoyl-[acp] + CO2 + Acyl-carrier protein (R04968, EC 2.3.1.179). Catalysed by 3-oxoacyl-[acyl-carrier-protein] synthase II: fabF_1, fabF_2, fabF_3.
* 3-Oxohexadecanoyl-[acp] => (3R)-3-Hydroxypalmitoyl-[acyl-carrier protein]. (3R)-3-Hydroxypalmitoyl-[acyl-carrier protein] + NADP+ <=> 3-Oxohexadecanoyl-[acp] + NADPH + H+ (R04543, EC 1.1.1.100). Catalysed by 3-oxoacyl-[acyl-carrier protein] reductase: fabG_1, fabG_2.
* (3R)-3-Hydroxypalmitoyl-[acyl-carrier protein] => trans-Hexadec-2-enoyl-[acp]. (3R)-3-Hydroxypalmitoyl-[acyl-carrier protein] <=> trans-Hexadec-2-enoyl-[acp] + H2O (R04544, EC 4.2.1.59). Catalysed by 3-hydroxyacyl-[acyl-carrier-protein] dehydratase: fabZ_1, fabZ_2, fabZ_3; UDP-3-O-[3-hydroxymyristoyl] N-acetylglucosamine deacetylase / 3-hydroxyacyl-[acyl-carrier-protein] dehydratase: lpxC.
* Hexadecanoyl-[acp] => 3-Oxostearoyl-[acp]. Hexadecanoyl-[acp] + Malonyl-[acyl-carrier protein] <=> 3-Oxostearoyl-[acp] + Acyl-carrier protein + CO2 (R07762, EC 2.3.1.179). Catalysed by 3-oxoacyl-[acyl-carrier-protein] synthase II: fabF_1, fabF_2, fabF_3.
* 3-Oxostearoyl-[acp] => (3R)-3-Hydroxyoctadecanoyl-[acyl-carrier protein]. 3-Oxostearoyl-[acp] + NADPH + H+ <=> (3R)-3-Hydroxyoctadecanoyl-[acyl-carrier protein] + NADP+ (R07763, EC 1.1.1.100). Catalysed by 3-oxoacyl-[acyl-carrier protein] reductase: fabG_1, fabG_2.
* (3R)-3-Hydroxyoctadecanoyl-[acyl-carrier protein] => (2E)-Octadecenoyl-[acp]. (3R)-3-Hydroxyoctadecanoyl-[acyl-carrier protein] <=> (2E)-Octadecenoyl-[acp] + H2O (R07764, EC 2.3.1.-, 4.2.1.-). Catalysed by 3-hydroxyacyl-[acyl-carrier-protein] dehydratase: fabZ_1, fabZ_2, fabZ_3.

The pathway described above: Fatty acid metabolism - Limihaloglobus sulfuriphilus
KEGG pathway pbas01212
Class: Pathway map

[Modules complete in this genome]
* Fatty acid biosynthesis, initiation (M00082)
